Path2Models BMID000000142817: Pantothenate and CoA biosynthesis
Organism: Helicobacter pylori Rif2
16 reactions and 10 genes.
The model assigns no subsystems; reactions are grouped by the KEGG pathway of their KEGG reaction, so a group may be only a fragment of its pathway. Arrows are two-way because the pipeline did not curate directions.

- 3-methyl-2-oxobutanoate + L-glutamate <=> L-valine zwitterion + 2-oxoglutarate in the intracellular. L-Valine:2-oxoglutarate aminotransferase (EC 2.6.1.42, 2.6.1.6), encoded by C730_07605. KEGG R01214.
- H(+) + L-aspartate(1-) <=> CO(2) + beta-alanine zwitterion in the intracellular. L-aspartate 1-carboxy-lyase (beta-alanine-forming) (EC 4.1.1.11, 4.1.1.15), encoded by C730_00160. KEGG R00489.
- H(+) + diphosphate(3-) + AMP + (R)-pantothenate <=> beta-alanine zwitterion + ATP + (R)-pantoate in the intracellular. (R)-Pantoate:beta-alanine ligase (AMP-forming) (EC 6.3.2.1), encoded by C730_00030. KEGG R02473.
- H2O + (R)-pantothenate <=> beta-alanine zwitterion + (R)-pantoate in the intracellular. Pantothenate amidohydrolase (EC 3.5.1.22), encoded by C730_00030. KEGG R02474.
- H(+) + N-[(R)-4-phosphonatopantothenoyl]-L-cysteinate <=> CO(2) + D-pantetheine 4'-phosphate in the intracellular. N-[(R)-4'-Phosphopantothenoyl]-L-cysteine carboxy-lyase (EC 4.1.1.36), encoded by C730_04320. KEGG R03269.
- H(+) + D-pantetheine 4'-phosphate + ADP <=> pantetheine + ATP in the intracellular. ATP:pantothenate 4'-phosphotransferase (EC 2.7.1.33, 2.7.1.34), encoded by C730_04425. KEGG R02971.
- H(+) + ATP + D-pantetheine 4'-phosphate <=> diphosphate(3-) + 3'-dephospho-CoA(2-) in the intracellular. ATP:pantetheine-4'-phosphate adenylyltransferase (EC 2.7.7.3), encoded by C730_07640. KEGG R03035.
- H(+) + CoA + ADP <=> ATP + 3'-dephospho-CoA(2-) in the intracellular. ATP:dephospho-CoA 3'-phosphotransferase (EC 2.7.1.24), encoded by C730_04270. KEGG R00130.
- H2O + 3'-dephospho-CoA(2-) <=> 2 H(+) + AMP + D-pantetheine 4'-phosphate in the intracellular. Dephospho-CoA nucleotidohydrolase (EC 3.6.1.9), encoded by C730_07640. KEGG R03036.
- H(+) + diphosphate(3-) + AMP + N-[(R)-4-phosphonatopantothenoyl]-L-cysteinate <=> ATP + (R)-4'-phosphopantothenate + L-cysteine zwitterion in the intracellular. (R)-4'-Phosphopantothenate:L-cysteine ligase (EC 6.3.2.5), encoded by C730_04320. KEGG R04230.
- (R)-4'-phosphopantothenate + L-cysteine zwitterion + CTP(3-) <=> H(+) + diphosphate(3-) + CMP + N-[(R)-4-phosphonatopantothenoyl]-L-cysteinate in the intracellular. (R)-4'-Phosphopantothenate:L-cysteine ligase (EC 6.3.2.5), encoded by C730_04320. KEGG R04231.
- H(+) + N-[(R)-4-phosphonatopantothenoyl]-L-cysteinate + ADP <=> ATP + N-[(R)-pantothenoyl]-L-cysteinate in the intracellular. ATP:pantothenate 4'-phosphotransferase (EC 2.7.1.33), encoded by C730_04425. KEGG R04391.
- H(+) + (R)-4'-phosphopantothenate + ADP <=> ATP + (R)-pantothenate in the intracellular. ATP:pantothenate 4'-phosphotransferase (EC 2.7.1.33), encoded by C730_04425. KEGG R03018.
- CoA + apo-[acyl-carrier protein] <=> adenosine 3',5'-bisphosphate + holo-[acyl-carrier protein] in the intracellular. CoA:apo-[acyl-carrier-protein] pantetheinephosphotransferase (EC 2.7.8.-, 2.7.8.7), encoded by C730_04150. KEGG R01625.
- (6R)-5,10-methylenetetrahydrofolate + H2O + 3-methyl-2-oxobutanoate <=> (6S)-5,6,7,8-tetrahydrofolate + 2-dehydropantoate in the intracellular. 5,10-Methylenetetrahydrofolate:3-methyl-2-oxobutanoate hydroxymethyltransferase (EC 2.1.2.11), encoded by C730_05470. KEGG R01226.
- H(+) + 2-acetyllactate + NADPH <=> NADP(+) + 2,3-dihydroxy-3-methylbutanoate in the intracellular. 2,3-Dihydroxy-3-methylbutanoate:NADP+ oxidoreductase (isomerizing) (EC 1.1.1.86), encoded by C730_01670. KEGG R03051, R04439.